Lactobacillus casei ATCC 334 (Tjmoutinho/Lactobacillus): beta-Alanine metabolism
Organism: Lacticaseibacillus paracasei ATCC 334
3 reactions and 3 genes.
The model file names no subsystems; reactions are grouped by the subsystem or pathway that their identifiers have in BiGG, VMH, KEGG or MetaCyc, so a group may be only a fragment of its pathway.

reaction | equation | compartment | EC | gene rule | PMID
rxn00658_c: N-Acetyl-beta-alanine amidohydrolase | H2O + N-Acetyl-beta-alanine <-> Acetate + beta-Alanine | cytosol | 3.5.1.21 | 321967_._11_._peg_._1787 | -
rxn00653_c: 3-aminopropanal:NAD+ oxidoreductase | NADH + 2 H+ + beta-Alanine <-> H2O + NAD + 3-Aminopropanal | cytosol | 1.2.1.-, 1.2.1.19, 1.2.1.3 | 321967_._11_._peg_._2383 | -
rxn02182_c: beta-alanyl-CoA ammonia-lyase (acryloyl-CoA-forming) | beta-Alanyl-CoA <-> NH3 + Acrylyl-CoA | cytosol | 4.3.1.6 | 321967_._11_._peg_._2756 | -